A KEGG organism pathway
Organism: Xanthomonas citri pv. citri MN11 (Prokaryotes > Bacteria > other Gammaproteobacteria > Xanthomonas)
Genes are placed on KEGG's reference pathway by orthology. The organism may not use every step.

[Reaction sequence 1]
Step 1: Phosphatidate => CDP-diacylglycerol. CTP + Phosphatidate <=> Diphosphate + CDP-diacylglycerol (R01799, EC 2.7.7.41). Catalysed by phosphatidate cytidylyltransferase: J163_01558, J163_00638.
Step 2: CDP-diacylglycerol => Phosphatidylserine. CDP-diacylglycerol + L-Serine <=> CMP + Phosphatidylserine (R01800, EC 2.7.8.8). Catalysed by CDP-diacylglycerol---serine O-phosphatidyltransferase: J163_02193, J163_03722.
Step 3: Phosphatidylserine => Phosphatidylethanolamine. Phosphatidylserine <=> Phosphatidylethanolamine + CO2 (R02055, EC 4.1.1.65). Catalysed by phosphatidylserine decarboxylase: J163_02893.

[Further reactions]
- 1,2-Diacyl-sn-glycerol => Phosphatidate. ATP + 1,2-Diacyl-sn-glycerol <=> ADP + Phosphatidate (R02240, EC 2.7.1.107). Catalysed by diacylglycerol kinase (ATP): J163_00960.
- Phosphatidylcholine => Choline phosphate + 1,2-Diacyl-sn-glycerol. Phosphatidylcholine + H2O <=> 1,2-Diacyl-sn-glycerol + Choline phosphate (R01312, EC 3.1.4.3). Catalysed by phospholipase C: J163_03317, J163_01146.
- Phosphatidylcholine => 1-Acyl-sn-glycero-3-phosphocholine. Phosphatidylcholine + H2O <=> 1-Acyl-sn-glycero-3-phosphocholine + Fatty acid (R01315, EC 3.1.1.4). Catalysed by phospholipase A1/A2: J163_01606.
- Phosphatidylcholine => 2-Acyl-sn-glycero-3-phosphocholine. Phosphatidylcholine + H2O <=> 2-Acyl-sn-glycero-3-phosphocholine + Fatty acid (R01316, EC 3.1.1.32). Catalysed by phospholipase A1/A2: J163_01606.
- sn-Glycero-3-phosphocholine => sn-Glycerol 3-phosphate + Choline. sn-Glycero-3-phosphocholine + H2O <=> Choline + sn-Glycerol 3-phosphate (R01030, EC 3.1.4.46). Catalysed by glycerophosphoryl diester phosphodiesterase: J163_01277, J163_04501.
- sn-Glycerol 3-phosphate <=> Glycerone phosphate. sn-Glycerol 3-phosphate + NAD+ <=> Glycerone phosphate + NADH + H+ (R00842, EC 1.1.1.94). Catalysed by glycerol-3-phosphate dehydrogenase (NAD(P)+): J163_00336.
- 1-Acyl-sn-glycerol 3-phosphate => Phosphatidate. Phosphatidate + CoA <=> 1-Acyl-sn-glycerol 3-phosphate + Acyl-CoA (R02241, EC 2.3.1.51). Catalysed by 1-acyl-sn-glycerol-3-phosphate acyltransferase: J163_04227.
- sn-Glycerol 3-phosphate <=> Glycerone phosphate. sn-Glycerol 3-phosphate + NADP+ <=> Glycerone phosphate + NADPH + H+ (R00844, EC 1.1.1.94). Catalysed by glycerol-3-phosphate dehydrogenase (NAD(P)+): J163_00336.
- sn-Glycerol 3-phosphate <=> Glycerone phosphate. sn-Glycerol 3-phosphate + FAD <=> Glycerone phosphate + FADH2 (R00848, EC 1.1.5.3). Catalysed by glycerol-3-phosphate dehydrogenase: J163_00478.
- sn-Glycerol 3-phosphate => 1-Acyl-sn-glycerol 3-phosphate. sn-Glycerol 3-phosphate + Acyl-CoA <=> 1-Acyl-sn-glycerol 3-phosphate + CoA (R00851, EC 2.3.1.15). Catalysed by glycerol-3-phosphate O-acyltransferase: J163_04400.
- Phosphatidylserine => 2-Acyl-sn-glycero-3-phosphoserine. Phosphatidylserine + H2O <=> 2-Acyl-sn-glycero-3-phosphoserine + Fatty acid (R04034, EC 3.1.1.32). Catalysed by phospholipase A1/A2: J163_01606.
- Phosphatidylethanolamine => Ethanolamine phosphate + 1,2-Diacyl-sn-glycerol. Phosphatidylethanolamine + H2O <=> 1,2-Diacyl-sn-glycerol + Ethanolamine phosphate (R02052, EC 3.1.4.3). Catalysed by phospholipase C: J163_03317, J163_01146.
- Ethanolamine <=> Acetaldehyde. Ethanolamine <=> Acetaldehyde + Ammonia (R00749, EC 4.3.1.7). Catalysed by ethanolamine ammonia-lyase large subunit: J163_02520; ethanolamine ammonia-lyase small subunit: J163_02521.
- Phosphatidylethanolamine => 1-Acyl-sn-glycero-3-phosphoethanolamine. Phosphatidylethanolamine + H2O <=> 1-Acyl-sn-glycero-3-phosphoethanolamine + Fatty acid (R02053, EC 3.1.1.4). Catalysed by phospholipase A1/A2: J163_01606.
- sn-Glycero-3-phosphoethanolamine => Ethanolamine + sn-Glycerol 3-phosphate. sn-Glycero-3-phosphoethanolamine + H2O <=> Ethanolamine + sn-Glycerol 3-phosphate (R01470, EC 3.1.4.46). Catalysed by glycerophosphoryl diester phosphodiesterase: J163_01277, J163_04501.
- Phosphatidylethanolamine => 2-Acyl-sn-glycero-3-phosphoethanolamine. Phosphatidylethanolamine + H2O <=> 2-Acyl-sn-glycero-3-phosphoethanolamine + Fatty acid (R02054, EC 3.1.1.32). Catalysed by phospholipase A1/A2: J163_01606.
- CDP-diacylglycerol => Phosphatidylglycerophosphate. CDP-diacylglycerol + sn-Glycerol 3-phosphate <=> CMP + Phosphatidylglycerophosphate (R01801, EC 2.7.8.5). Catalysed by CDP-diacylglycerol---glycerol-3-phosphate 3-phosphatidyltransferase: J163_02241.
- Phosphatidylglycerophosphate => Phosphatidylglycerol. Phosphatidylglycerophosphate + H2O <=> Phosphatidylglycerol + Orthophosphate (R02029, EC 3.1.3.27). Catalysed by phosphatidylglycerophosphatase C: J163_00601.
- Phosphatidylglycerol => 1,2-Diacyl-sn-glycerol + 1,2-Diacyl-sn-glycerol. Phosphatidylglycerol + H2O <=> 1,2-Diacyl-sn-glycerol + sn-Glycerol 3-phosphate (R02027, EC 3.1.4.3). Catalysed by phospholipase C: J163_03317, J163_01146.
- Phosphatidylglycerol => Cardiolipin. 2 Phosphatidylglycerol <=> Cardiolipin + Glycerol (R07390, EC 2.7.8.-). Catalysed by cardiolipin synthase A/B: J163_00124, J163_04443, J163_04281.
- Phosphatidylglycerol => Cardiolipin. Phosphatidylglycerol + Phosphatidylethanolamine <=> Cardiolipin + Ethanolamine (R11062, EC 2.7.8.-). Catalysed by cardiolipin synthase C: J163_03037.

Name of this pathway: Glycerophospholipid metabolism - Xanthomonas citri pv. citri MN11
KEGG pathway xcr00564
Class: Metabolism > Lipid metabolism

[Modules complete in this genome]
- Phosphatidylethanolamine (PE) biosynthesis, PA => PS => PE (M00093)
